Propanoate metabolism in Tritonibacter mobilis F1926
Subsystem of KBase model GCF_000376545.2, a genome-scale metabolic model of Tritonibacter mobilis F1926. It holds 7 reactions and 8 genes.
The model file names no subsystems; reactions are grouped by the subsystem or pathway that their identifiers have in BiGG, VMH, KEGG or MetaCyc, so a group may be only a fragment of its pathway.

- NAD + CoA + 3-Oxo-2-methylpropanoate <-> NADH + CO2 + Propionyl-CoA in the cytosol. 2-Methyl-3-oxopropanoate:NAD+ oxidoreductase (CoA-propanoylating) (EC 1.2.1.27), encoded by K529_RS07855.
- H2O + Oxaloacetate + Propionyl-CoA -> CoA + H+ + 2-Methylcitrate in the cytosol. propanoyl-CoA:oxaloacetate C-propanoyltransferase (thioester-hydrolysing, 1-carboxyethyl-forming) (EC 2.3.3.5, 4.1.3.31), encoded by prpC.
- 2-Methylcitrate <-> H2O + cis-2-Methylaconitate in the cytosol. 2-Hydroxybutane-1,2,3-tricarboxylate hydro-lyase (EC 4.2.1.79), encoded by K529_RS04915.
- ATP + CoA + Propionate <-> ADP + Phosphate + Propionyl-CoA in the cytosol. Propanoate:CoA ligase (ADP-forming) (EC 6.2.1.13), encoded by prpE and K529_RS09660 and acs and K529_RS06840.
- Methylisocitrate <-> Pyruvate + Succinate in the cytosol. (2S,3R)-3-hydroxybutane-1,2,3-tricarboxylate pyruvate-lyase (succinate-forming) (EC 4.1.3.30), encoded by prpB.
- PPi + Propionyladenylate -> ATP + Propionate in the cytosol. ATP:propanoate adenylyltransferase (EC 6.2.1.1, 6.2.1.17), encoded by prpE and K529_RS09660 and acs and K529_RS06840.
- CoA + Propionyladenylate -> AMP + H+ + Propionyl-CoA in the cytosol. Propionyladenylate:CoA propionyltransferase (EC 6.2.1.1, 6.2.1.17), encoded by prpE and K529_RS09660 and acs and K529_RS06840.